Organism: Saccharomyces cerevisiae
Category: Metabolic

## Reactions and transport
1. Hydrogen Ion + Glycerone phosphate + NADPH => NADP + Glycerol 3-phosphate
2. (2E)-Hexadecenoyl-CoA + Glycerol 3-phosphate => Coenzyme A + 1-palmitoylglycerol 3-phosphate; enzyme: Glycerol-3-phosphate O-acyltransferase (GPT2, SCT1)
3. Palmityl-CoA + 1-palmitoylglycerol 3-phosphate => Coenzyme A + PA(10:0/10:0); enzyme: oleoyl-CoA: lysophosphatidate acyltransferase (LOA1, ALE1, TGL4, SLC1, TGL5)
4. Transport: PA(10:0/10:0) [Mitochondrial Outer Membrane] => PA(10:0/10:0) [Inner Membrane]; transporter: Ups1/Mdm35p heterodimer (UPS1, MDM35)
5. Transport: PA(10:0/10:0) [Endoplasmic Reticulum] => PA(10:0/10:0) [Mitochondrial Outer Membrane]; transporter: ERMES COMPLEX (MMM1, MDM12, MDM10, MDM34)
6. Cytidine triphosphate + Hydrogen Ion + PA(10:0/10:0) => CDP-DG(10:0/10:0) + Pyrophosphate; enzyme: Phosphatidate cytidylyltransferase (CDS1, TAM41); EC 2.7.7.41
7. CDP-DG(10:0/10:0) + Glycerol 3-phosphate => Cytidine monophosphate + PGP(10:0/10:0) + Hydrogen Ion; enzyme: CDP-diacylglycerol--glycerol-3-phosphate 3-phosphatidyltransferase (PGS1); EC 2.7.8.5
8. PGP(10:0/10:0) + Water => PG(10:0/10:0) + Phosphate; enzyme: Phosphatidylglycerophosphatase GEP4, mitochondrial (GEP4); EC 3.1.3.27
9. PG(10:0/10:0) + CDP-DG(18:0/28:0) => Cytidine monophosphate + Hydrogen Ion + CL(10:0/10:0/18:0/28:0); enzyme: Cardiolipin synthase (CMP-forming) (CRD1); EC 2.7.8.41
10. CL(10:0/10:0/18:0/28:0) => CL(10:0/10:0/18:0/28:0) (the change is not specified)
11. CL(10:0/10:0/18:0/28:0) => 1-MLCL(0:0/10:0/18:0/28:0); enzyme: lipase Cldp1 (CENPK1137D_3078)
12. 1-MLCL(0:0/10:0/18:0/28:0) => 2-MLCL(10:0/18:0/28:0/0:0)
13. 2-MLCL(10:0/18:0/28:0/0:0) => 2-MLCL(10:0/18:0/28:0/0:0) (the change is not specified)
14. 2-MLCL(10:0/18:0/28:0/0:0) => CL(10:0/10:0/18:0/28:0); enzyme: transacylase Taz1p (CENPK1137D_1833)

## Proteins
Glycerol-3-phosphate O-acyltransferase 2 (GPT2, P36148); Glycerol-3-phosphate O-acyltransferase 1 (SCT1, P32784); acyl-CoA:lyso-phospholipid acyltransferase (ALE1, Q08548); Probable 1-acyl-sn-glycerol-3-phosphate acyltransferase (SLC1, P33333); Lipase 4 (TGL4, P36165); Lysophosphatidic acid:oleoyl-CoA acyltransferase 1 (LOA1, Q06508); Lipase 5 (TGL5, Q12043); CDP-diacylglycerol--glycerol-3-phosphate 3-phosphatidyltransferase (PGS1, P25578); Phosphatidate cytidylyltransferase, mitochondrial (TAM41, P53230); Phosphatidylglycerophosphatase GEP4, mitochondrial (GEP4, P38812); Protein UPS1, mitochondrial (UPS1, Q05776); Mitochondrial distribution and morphology protein 34 (MDM34, P53083); Phosphatidate cytidylyltransferase (CDS1, P38221); Mitochondrial distribution and morphology protein 35 (MDM35, O60200); Maintenance of mitochondrial morphology protein 1 (MMM1, P41800); Mitochondrial distribution and morphology protein 10 (MDM10, P18409); Mitochondrial distribution and morphology protein 12 (MDM12, Q92328); Cardiolipin synthase (CMP-forming) (CRD1, Q07560); lipase Cldp1 (CENPK1137D_3078, N1P9W4); transacylase Taz1p (CENPK1137D_1833, N1NWI7)

## Metabolites
(2E)-Hexadecenoyl-CoA; 1-MLCL(0:0/10:0/18:0/28:0); 1-palmitoylglycerol 3-phosphate; 2-MLCL(10:0/18:0/28:0/0:0); CDP-DG(10:0/10:0); CDP-DG(18:0/28:0); CL(10:0/10:0/18:0/28:0); Coenzyme A; Cytidine monophosphate; Cytidine triphosphate; Glycerol 3-phosphate; Glycerone phosphate; Hydrogen Ion; NADP; NADPH; PA(10:0/10:0); PG(10:0/10:0); PGP(10:0/10:0); Palmityl-CoA; Phosphate; Pyrophosphate; Water

## Description
The biosynthesis of cardiolipin (CL) begins in the endoplasmic reticulum. Glycerone phosphate interacts with an NADPH resulting in the release of NADP and glycerol 3-phosphate. Glycerol 3-phosphate reacts with glycerol-3-phosphate O-acyltransferase resulting in the release of 1-acyl-sn-glycerol 3-phosphate (lysophosphatidic acid or LysoPA). The resulting compound reacts with an acyl-CoA via lysophosphatidate acyltransferase, resulting in the release of a phosphatidic acid (PA or 1,2-diacyl-sn-glycerol 3-phosphate). Phosphatidic acid is transported to the mitochondrial outer membrane. Once in, it gets transported into the mitochondrial inner membrane. The phosphatidic acid reacts with cytidine triphosphate through a phosphatidate cytidyltransferase resulting in the release of a CDP-diacylglycerol (CDP-DG). The resulting compound reacts with a glycerol 3-phosphate through a CDP-diacylglycerol-glycerol-3-phosphate 3-phosphatidyltransferase resulting in the release of cytidine monophosphate and phosphatidylglycerophosphate (PGP). PGP reacts with phosphatidylglycerophosphatase GEP4 resulting in the release of phosphatidylglycerol (PG). PG reacts with a CDP-DG through a cardiolipin synthase resulting in the release of CL and cytidine monophosphate. Cardiolipin remodelling begins with the removal of an acyl chain to form 1-monolysocardiolipin (1-MLCL) via the lipase Cld1p. This is followed by the enzyme Taz1p transferring an acyl chain from a phospholipid (e.g. phosphatidylcholine) to reform cardiolipin.

Pathway: Cardiolipin Biosynthesis CL(10:0/10:0/18:0/28:0) (SMP0002793, PW003591)